Model Exported from COBRA Toolbox (hongzhonglu/yeast_GEM_multi_omics_analysis): genome-scale metabolic model of Saccharomyces cerevisiae S288C
File BY4741_Unstressed_1784042189_BY52.xml in the GitHub repository hongzhonglu/yeast_GEM_multi_omics_analysis.

The model has 2322 reactions, 2156 metabolites and 689 genes. Metabolites by compartment: cytoplasm 2156.

Subsystems (reactions, genes):
- Exchange reaction: 273, 0
- Transport [c, e]: 190, 85
- SLIME reaction: 188, 0
- Glycerolipid metabolism: 114, 15
- Glycerophospholipid metabolism: 106, 20
- Transport [c, m]: 101, 21
- Transport [erm, lp]: 78, 0
- Transport [c, erm]: 72, 3
- Inositol phosphate metabolism: 67, 8
- Purine metabolism: 59, 36
- Transport [ce, erm]: 52, 1
- Transport [c, n]: 49, 0
- Pyrimidine metabolism: 42, 20
- Transport [er, g]: 40, 0
- Transport [erm, vm]: 40, 0
- Transport [c, lp]: 34, 0
- Transport [c, v]: 32, 9
- Transport [erm, gm]: 32, 1
- Transport [c, ce]: 31, 8
- Fatty acid degradation: 30, 4
- Transport [erm, mm]: 30, 0
- Transport [c, p]: 29, 3
- Transport [c, er]: 27, 3
- tRNA metabolism: 25, 25
- Fatty acid ester pathway: 25, 23
- Glycolysis / gluconeogenesis: 24, 38
- Cysteine and methionine metabolism: 22, 23
- Terpenoid backbone biosynthesis: 22, 11
- Biosynthesis of unsaturated fatty acids: 22, 6
- Glycine, serine and threonine metabolism: 20, 19
- Valine, leucine and isoleucine metabolism: 17, 9
- Steroid biosynthesis: 17, 13
- Arginine and proline metabolism: 17, 10
- Phenylalanine, tyrosine and tryptophan biosynthesis: 16, 13
- Transport [c, mm]: 14, 0
- Porphyrin and chlorophyll metabolism: 13, 21
- Fatty acid biosynthesis: 13, 8
- Citrate cycle (TCA cycle): 13, 19
- Transport [c, vm]: 13, 0
- Riboflavin metabolism: 12, 13
- Pentose phosphate pathway: 12, 17
- Transport [c, g]: 12, 1
- Sulfur metabolism: 11, 9
- Complex alcohol metabolism: 11, 12
- Histidine metabolism: 10, 7
- Folate biosynthesis: 10, 7
- Thiamine metabolism: 10, 6
- Dipeptidases: 10, 2
- Pantothenate and coa biosynthesis: 9, 10
- Tryptophan metabolism: 9, 9
- Oxidative phosphorylation: 9, 53
- Growth: 9, 0
- Starch and sucrose metabolism: 8, 25
- Lysine metabolism: 8, 13
- Tyrosine metabolism: 8, 6
- Nicotinate and nicotinamide metabolism: 8, 12
- Transport [erm, n]: 8, 0
- Transport [vm, gm]: 8, 0
- Transport [vm, ce]: 8, 0
- Alanine, aspartate and glutamate metabolism: 7, 9
- One carbon pool by folate: 7, 4
- Pyruvate metabolism: 7, 13
- Arginine biosynthesis: 7, 6
- Glutathione metabolism: 7, 14
- N-glycan biosynthesis: 6, 17
- Glyoxylate and dicarboxylate metabolism: 6, 2
- Transport [c, gm]: 6, 0
- Sphingolipid metabolism: 5, 2
- Galactose metabolism: 5, 2
- Nitrogen metabolism: 5, 1
- Transport [m, mm]: 5, 3
- Transport [p, m]: 5, 0
- Phenylalanine metabolism: 4, 7
- Beta-alanine metabolism: 4, 3
- Fructose and mannose metabolism: 4, 3
- Transport [erm, er]: 4, 0
- Alternate carbon metabolism: 4, 0
- Ubiquinone and other terpenoid-quinone biosynthesis: 3, 0
- Amino sugar and nucleotide sugar metabolism: 3, 3
- Sphingoglycolipid metabolism: 3, 2
- Pentose and glucuronate interconversions: 3, 0
- Vitamin b6 metabolism: 2, 1
- Biotin metabolism: 2, 1
- Butanoate metabolism: 2, 3
- C5-branched dibasic acid metabolism: 2, 0
- Taurine and hypotaurine metabolism: 2, 0
- Propanoate metabolism: 1, 0
- Transport [m, v]: 1, 2
- Superoxide metabolism: 1, 1

Biomass reaction biomass pseudoreaction: 55.3 ATP + 55.3 H2O + lipid + protein + carbohydrate + RNA + DNA + cofactor + ion => 55.3 ADP + biomass + 55.3 H+ + 55.3 phosphate